Fructose and mannose metabolism in Lactobacillus acidophilus
Subsystem of Lactobacillus acidophilus strain FSI4 (Tjmoutinho/Lactobacillus), a genome-scale metabolic model of Lactobacillus acidophilus. It holds 6 reactions and 6 genes.
The model file names no subsystems; reactions are grouped by the subsystem or pathway that their identifiers have in BiGG, VMH, KEGG or MetaCyc, so a group may be only a fragment of its pathway.

1. ATP:6-deoxy-L-galactose 1-phosphotransferase, EC 2.7.1.52
   ATP + L-Fucose <-> ADP + H+ + L-Fucose 1-phosphate  (cytosol)
   Genes: 1579_._28_._peg_._1729

2. ATP:D-fructose 1-phosphotransferase, EC 2.7.1.3
   ATP + D-Fructose <-> ADP + H+ + D-fructose-1-phosphate  (cytosol)
   Genes: 1579_._28_._peg_._1621

3. ATP:D-fructose-1-phosphate 6-phosphotransferase, EC 2.7.1.56
   ATP + D-fructose-1-phosphate <-> ADP + H+ + D-fructose-1,6-bisphosphate  (cytosol)
   Genes: 1579_._28_._peg_._1729 or 1579_._28_._peg_._1419

4. D-Fructose 1-phosphate D-glyceraldehyde-3-phosphate-lyase, EC 4.1.2.13
   D-fructose-1-phosphate <-> Glycerone-phosphate + D-Glyceraldehyde  (cytosol)
   Genes: 1579_._28_._peg_._1552

5. L-Rhamnulose-1-phosphate lactaldehyde-lyase, EC 4.1.2.19
   L-Rhamnulose 1-phosphate <-> Glycerone-phosphate + L-Lactaldehyde  (cytosol)
   Genes: 1579_._28_._peg_._586

6. ATP:D-glyceraldehyde 3-phosphotransferase, EC 2.7.1.28
   ATP + D-Glyceraldehyde <-> ADP + H+ + Glyceraldehyde3-phosphate  (cytosol)
   Genes: 1579_._28_._peg_._703

Genes: 1579_._28_._peg_._703, 1579_._28_._peg_._1729, 1579_._28_._peg_._1419, 1579_._28_._peg_._1621, 1579_._28_._peg_._1552, 1579_._28_._peg_._586